GCF_964252455.1 (pascalaldo/bigg_models_data), a genome-scale metabolic model of an organism or community that the file does not name: subsystems with one or two reactions
The model file names no subsystems; reactions are grouped by the subsystem or pathway that their identifiers have in BiGG, VMH, KEGG or MetaCyc, so a group may be only a fragment of its pathway.

1. 1,3-propanediol dehydrogenase
   H+ + L-Lactaldehyde + Nicotinamide adenine dinucleotide phosphate - reduced ⇌ 1,3-Propanediol + Nicotinamide adenine dinucleotide phosphate  (cytosol)
   Genes: CLOINNGCF_964252455_15180
Subsystem: Alternate Carbon

1. 2-dehydropantoate formaldehyde-lyase (3-methyl-2-oxobutanoate-forming), EC 2.1.2.11, 4.1.2.12
   2-Dehydropantoate ⇌ 3-Methyl-2-oxobutanoate + Formaldehyde  (cytosol)
Subsystem: Pantothenate and CoA biosynthesis

1. 3-oxoadipyl-CoA thiolase, EC 2.3.1.16, 2.3.1.174
   Coenzyme A + 3-Oxoadipyl-CoA → Acetyl-CoA + Succinyl-CoA  (cytosol)
   Genes: CLOINNGCF_964252455_19780 or CLOINNGCF_964252455_19785
2. 4 carboxymuconolactone decarboxylase, EC 4.1.1.44
   4-Carboxymuconolactone + H+ → 5-Oxo-4,5-dihydrofuran-2-acetate + CO2  (cytosol)
   Genes: CLOINNGCF_964252455_07475
Subsystem: Benzoate degradation

1. Aldehyde dehydrogenase  4 hydroxyphenylacetaldehyde  NAD, EC 1.2.1.53
   4-Hydroxyphenylacetaldehyde + H2O + Nicotinamide adenine dinucleotide ⇌ 4-Hydroxyphenylacetate + 2 H+ + Nicotinamide adenine dinucleotide - reduced  (cytosol)
   Genes: CLOINNGCF_964252455_13285
Subsystem: Aromatic Acid Breakdown

1. Salicin 6-phosphate glucohydrolase
   H2O + Salicin 6-phosphate ⇌ 2-(Hydroxymethyl)phenol + Beta D glucose 6 phosphate  (cytosol)
   Genes: CLOINNGCF_964252455_03815
2. Glyceraldehyde-3-phosphate dehydrogenase
   Glyceraldehyde 3-phosphate + Nicotinamide adenine dinucleotide + Phosphate → 3-Phospho-D-glyceroyl phosphate + Nicotinamide adenine dinucleotide - reduced + H+  (cytosol)
   Genes: CLOINNGCF_964252455_18110
Subsystem: Energy Production and Conversion

1. R 3 Hydroxyacid Acyl CoA Synthetase  C101
   3 Hydroxy 4Z decenic acid + ATP + Coenzyme A → 3 Hydroxy 4Z decenoyl CoA + AMP + Diphosphate  (cytosol)
2. 3 hydroxyacyl Coa dehydratase   R  3 hydroxy  4Z  decenyl CoA
   3 Hydroxy 4Z decenoyl CoA ⇌ 2 trans 4 cis decadienoyl CoA + H2O  (cytosol)
Subsystem: PHAs Metabolism

1. Acetoin dehydrogenase
   R Acetoin + Coenzyme A + Nicotinamide adenine dinucleotide → Acetaldehyde + Acetyl-CoA + H+ + Nicotinamide adenine dinucleotide - reduced  (cytosol)
   Genes: CLOINNGCF_964252455_14495 or CLOINNGCF_964252455_17040
Subsystem: Alternate Carbon, Butanediol Metabolism

1. 2 aminoethylphosphonate pyruvate transaminase, EC 2.6.1.37
   2-Aminoethylphosphonate + Pyruvate → Phosphonoacetaldehyde + L-Alanine + H+  (cytosol)
   Genes: CLOINNGCF_964252455_08435
2. Phosphonoacetaldehyde hydrolase, EC 3.11.1.1
   Phosphonoacetaldehyde + H2O → Acetaldehyde + Phosphate  (cytosol)
   Genes: CLOINNGCF_964252455_08435
Subsystem: aminophosphonate metabolism

1. 4 amino 5 hydroxymethyl 2 methylpyrimidine synthetase
   5-amino-1-(5-phospho-D-ribosyl)imidazole + H2O → 4-Amino-5-hydroxymethyl-2-methylpyrimidine + Glycolaldehyde + 0.5 O2 + Phosphate  (cytosol)
   Genes: CLOINNGCF_964252455_02075
Subsystem: Coenzymes and prosthetic groups

1. Phosphoribosylaminoimidazole carboxylase  ATP dependent
   5-amino-1-(5-phospho-D-ribosyl)imidazole + ATP + CO2 + H2O → 5-amino-1-(5-phospho-D-ribosyl)imidazole-4-carboxylate + ADP + 2 H+ + Phosphate  (cytosol)
   Genes: CLOINNGCF_964252455_03280
Subsystem: Purine metabolism (De novo)

1. Phosphoribosylaminoimidazole carboxylase, EC 4.1.1.21
   5-amino-1-(5-phospho-D-ribosyl)imidazole + CO2 ⇌ 5-amino-1-(5-phospho-D-ribosyl)imidazole-4-carboxylate + H+  (cytosol)
   Genes: CLOINNGCF_964252455_03280
Subsystem: IMP Biosynthesis

1. SAMU3
   S-Adenosyl-L-methionine + 7 H+ + Uroporphyrinogen III → S-Adenosyl-L-homocysteine + Precorrin-1  (cytosol)
   Genes: CLOINNGCF_964252455_00545
2. ALMPC
   S-Adenosyl-L-methionine + Precorrin-1 → S-Adenosyl-L-homocysteine + Dihydrosirohydrochlorin + 8 H+  (cytosol)
   Genes: CLOINNGCF_964252455_00545
Subsystem: Vitamin B12 and protoheme metabolism

1. ATP:pantetheine-4'-phosphate adenylyltransferase, EC 2.7.7.3
   ATP + H+ + Pantetheine 4'-phosphate → Dephospho-CoA + Diphosphate  (cytosol)
   Genes: CLOINNGCF_964252455_00440
Subsystem: Cofactor and Prosthetic Group Biosynthesis, Pantothenate and CoA Biosynthesis

1. Benzoylsuccinyl-CoA thiolase
   Coenzyme A + 4 H+ + O-Succinylbenzoyl-CoA ⇌ Benzoyl-CoA + Succinyl-CoA  (cytosol)
2. Succinyl:benzoate CoA transferase
   Benzoate + 4 H+ + Succinyl-CoA ⇌ Benzoyl-CoA + Succinate  (cytosol)
Subsystem: Aromatic Compound degradation

1. BUTCT2
   Acetoacetate + Butanoyl-CoA → Acetoacetyl-CoA + Butyrate (n-C4:0)  (cytosol)
Subsystem: Lysine degradation

1. Catalase, EC 1.11.1.21, 1.11.1.6
   2 Hydrogen peroxide → 2 H2O + O2  (cytosol)
   Genes: CLOINNGCF_964252455_21390
2. Superoxide dismutase, EC 1.15.1.1
   2 H+ + 2 Superoxide anion → Hydrogen peroxide + O2  (cytosol)
   Genes: CLOINNGCF_964252455_14765
Subsystem: ROS Detoxification

1. CHOLINE-SULFATASE-RXN, EC 3.1.6.6
   Choline sulfate + H2O → Choline + H+ + Sulfate  (cytosol)
   Genes: CLOINNGCF_964252455_04055
Subsystem: Alternate Carbon and Nitrogen source, Amines and Polyamines Metabolism

1. Dihydroneopterin aldolase
   Dihydroneopterin → 2 Amino 4 hydroxy 6 hydroxymethyl 7 8 dihydropteridine + Glycolaldehyde  (cytosol)
2. Dihydropteroate synthase
   2 Amino 4 hydroxy 6 hydroxymethyl 7 8 dihydropteridine + 4-Aminobenzoate → Dihydropteroate + H2O  (cytosol)
Subsystem: Folate biosynthesis

1. Menaquinone:FAD oxidoreductase
   Flavin adenine dinucleotide reduced + Menaquinone 8 → Flavin adenine dinucleotide oxidized + Menaquinol 8  (cytosol)
   Genes: CLOINNGCF_964252455_19800
Subsystem: Energy Metabolism

1. Formaldehyde extrusion  pp
   Formaldehyde [cytosol] + H+ [periplasm] → Formaldehyde [periplasm] + H+ [cytosol]
   Genes: CLOINNGCF_964252455_15510
Subsystem: Transport, solvent extrusion

1. FMN dependent monooxygenase  sulfoacetate
   Flavin mononucleotide reduced C17H21N4O9P + O2 + Sulfoacetate → FMN C17H19N4O9P + Glyoxylate + H2O + H+ + Sulfite  (cytosol)
Subsystem: Phosphate and sulfur

1. Ferripyoverdine complex formation  P putida KT2440 specific
   Iron (Fe3+) + Pyoverdine P putida specific ⇌ Ferrypyoverdine P putida KT2440 specific  (extracellular space)
   Genes: none (spontaneous)
Subsystem: Iron uptake and metabolism

1. FMN reductase  NADPH dependent
   FMN C17H19N4O9P + H+ + Nicotinamide adenine dinucleotide phosphate - reduced → Flavin mononucleotide reduced C17H21N4O9P + Nicotinamide adenine dinucleotide phosphate  (cytosol)
   Genes: CLOINNGCF_964252455_03475
Subsystem: Membrane bioenergetics

1. D Galactosamine transport via PEPPyr  periplasm
   D Galactosamine C6H13NO5 [periplasm] + Phosphoenolpyruvate [cytosol] → D Galactosamine 6 phosphate C6H14NO8P [cytosol] + Pyruvate [cytosol]
   Genes: CLOINNGCF_964252455_08945 and CLOINNGCF_964252455_08950 and CLOINNGCF_964252455_18045
2. N Acetyl D Galactosamine 6 phosphate isomerase, EC 5.3.1.-
   D Galactosamine 6 phosphate C6H14NO8P + H2O → Ammonium + D-Tagatose 6-phosphate  (cytosol)
   Genes: CLOINNGCF_964252455_08940
Subsystem: Alternate Carbon source

1. 4-aminobutyrate/glutamate antiport
   4-Aminobutanoate [cytosol] + L-Glutamate [extracellular space] ⇌ 4-Aminobutanoate [extracellular space] + L-Glutamate [cytosol]
   Genes: CLOINNGCF_964252455_11180
Subsystem: Putative Transporters

1. Glycerate kinase, EC 2.7.1.31
   ATP + (R)-Glycerate → 3-Phospho-D-glycerate + ADP + H+  (cytosol)
   Genes: CLOINNGCF_964252455_07615 or CLOINNGCF_964252455_17220
2. Glycolate dehydrogenase (NAD), EC 1.1.1.26, 1.1.1.29, 1.1.1.79
   Glyoxylate + H+ + Nicotinamide adenine dinucleotide - reduced → Glycolate + Nicotinamide adenine dinucleotide  (cytosol)
   Genes: CLOINNGCF_964252455_08830
Subsystem: Glyoxylate Metabolism

1. Glutathione hydralase (periplasmic), EC 3.4.19.13
   Reduced glutathione + H2O → Cys Gly + L-Glutamate  (cytosol)
   Genes: CLOINNGCF_964252455_08020
Subsystem: Glutathione metabolism

1. Hydroxylamine reductase, EC 1.7.1.10, 1.7.99.1
   2 H+ + Hydroxylamine + Nicotinamide adenine dinucleotide - reduced ⇌ H2O + Nicotinamide adenine dinucleotide + Ammonium  (cytosol)
   Genes: CLOINNGCF_964252455_06580
2. NAR_syn_2
   Reduced ferredoxin + 2 H+ + Nitrate → Oxidized ferredoxin + H2O + Nitrite  (cytosol)
Subsystem: Nitrite metabolism

1. (3R)-3-Hydroxybutanoyl-CoA hydro-lyase, EC 4.2.1.55
   (R)-3-Hydroxybutyryl-CoA ⇌ Crotonoyl-CoA + H2O  (cytosol)
   Genes: CLOINNGCF_964252455_19810
Subsystem: Glyoxylate and dicarboxylate metabolism

1. Isocitrate dehydrogenase (NAD), EC 1.1.1.286, 1.1.1.41
   Isocitrate + Nicotinamide adenine dinucleotide ⇌ 2-Oxoglutarate + CO2 + Nicotinamide adenine dinucleotide - reduced  (cytosol)
   Genes: CLOINNGCF_964252455_14265
Subsystem: Citrate cycle (TCA cycle)

1. Ketol-acid reductoisomerase
   (S)-2-Aceto-2-hydroxybutanoate → (R)-3-Hydroxy-3-methyl-2-oxopentanoate  (cytosol)
   Genes: CLOINNGCF_964252455_07275
2. Ketol-acid reductoisomerase, (R)-2,3-Dihydroxy-3-methylpentanoate forming
   (R)-3-Hydroxy-3-methyl-2-oxopentanoate + H+ + Nicotinamide adenine dinucleotide phosphate - reduced → (R)-2,3-Dihydroxy-3-methylpentanoate + Nicotinamide adenine dinucleotide phosphate  (cytosol)
   Genes: CLOINNGCF_964252455_07275
Subsystem: Amino acid metabolism: Valine, Leucine and Isoleucine biosynthesis

1. MECDPDH4E
   2-C-methyl-D-erythritol 2,4-cyclodiphosphate + Reduced ferredoxin + H+ ⇌ Oxidized ferredoxin + 1-hydroxy-2-methyl-2-(E)-butenyl 4-diphosphate + H2O  (cytosol)
   Genes: CLOINNGCF_964252455_01710
Subsystem: Terpenoid backbone biosynthesis

1. Methylglyoxal synthase, EC 4.2.3.3
   Dihydroxyacetone phosphate → Methylglyoxal + Phosphate  (cytosol)
   Genes: none (spontaneous)
Subsystem: Methylglyoxal Metabolism

1. Myo Inositol 1 phosphate synthase, EC 5.5.1.4
   D-Glucose 6-phosphate → 1D-myo-Inositol 1-phosphate  (cytosol)
Subsystem: Inositol phosphate metabolism

1. Methylmalonate-semialdehyde dehydrogenase (malonic semialdehyde), EC 1.2.1.18, 1.2.1.27
   Coenzyme A + Malonate semialdehyde + Nicotinamide adenine dinucleotide → Acetyl-CoA + CO2 + Nicotinamide adenine dinucleotide - reduced  (cytosol)
Subsystem: Inositol Metabolism

1. Mannitol dehydrogenase (fructose), EC 1.1.1.11, 1.1.1.67
   D-Mannitol + Nicotinamide adenine dinucleotide → D-Fructose + H+ + Nicotinamide adenine dinucleotide - reduced  (cytosol)
   Genes: CLOINNGCF_964252455_03830
2. Mannitol dehydrogenase, EC 1.1.1.255
   D-Mannitol + Nicotinamide adenine dinucleotide ⇌ H+ + D-Mannose + Nicotinamide adenine dinucleotide - reduced  (cytosol)
   Genes: CLOINNGCF_964252455_03830
Subsystem: Mannitol Metabolism

1. Metanesulfonate reductase  NADPH2, EC 1.8.2.2
   Methanethiol + 3 H2O + 3 Nicotinamide adenine dinucleotide phosphate ⇌ 4 H+ + Methanesulfonate + 3 Nicotinamide adenine dinucleotide phosphate - reduced  (cytosol)
Subsystem: Sulfur metabolism

1. 5, 10 methylenetetrahydrofolate reductase NADPH, EC 1.5.1.20
   2 H+ + 5,10-Methylenetetrahydrofolate + Nicotinamide adenine dinucleotide phosphate - reduced → 5-Methyltetrahydrofolate + Nicotinamide adenine dinucleotide phosphate  (cytosol)
   Genes: CLOINNGCF_964252455_16220
Subsystem: Cofactor biosynthesis: Folate biosynthesis

1. Nalpha-(beta-alanyl)-L-histidine hydrolase IR
   L-Carnosine + H2O → Beta-Alanine + L-Histidine  (cytosol)
   Genes: CLOINNGCF_964252455_20380
Subsystem: beta-Alanine metabolism

1. Ammomnium proton dissociation
   H+ + Ammonia ⇌ Ammonium  (cytosol)
   Genes: none (spontaneous)
Subsystem: Other

1. Nucleoside-triphosphatase (ATP), EC 3.6.1.15, 3.6.1.3, 3.6.1.5, 3.6.1.8, 3.6.3.1, 3.6.3.10, 3.6.3.11, 3.6.3.12, 3.6.3.14, 3.6.3.15, 3.6.3.16, 3.6.3.17, 3.6.3.18, 3.6.3.19, 3.6.3.2, 3.6.3.20, 3.6.3.21, 3.6.3.22, 3.6.3.23, 3.6.3.24, 3.6.3.25, 3.6.3.26, 3.6.3.27, 3.6.3.28, 3.6.3.29, 3.6.3.3, 3.6.3.30, 3.6.3.31, 3.6.3.32, 3.6.3.33, 3.6.3.34, 3.6.3.35, 3.6.3.36, 3.6.3.37, 3.6.3.38, 3.6.3.39, 3.6.3.4, 3.6.3.40, 3.6.3.41, 3.6.3.42, 3.6.3.43, 3.6.3.44, 3.6.3.46, 3.6.3.47, 3.6.3.48, 3.6.3.49, 3.6.3.5, 3.6.3.50, 3.6.3.51, 3.6.3.52, 3.6.3.53, 3.6.3.54, 3.6.3.6, 3.6.3.7, 3.6.3.8, 3.6.3.9, 3.6.4.1, 3.6.4.10, 3.6.4.11, 3.6.4.12, 3.6.4.13, 3.6.4.2, 3.6.4.3, 3.6.4.4, 3.6.4.5, 3.6.4.6, 3.6.4.7, 3.6.4.8, 3.6.4.9
   ATP + H2O → ADP + H+ + Phosphate  (cytosol)
   Genes: CLOINNGCF_964252455_20450
2. ATP maintenance requirement, EC 3.6.1.15, 3.6.1.3, 3.6.1.5
   ATP + H2O → ADP + H+ + Phosphate  (cytosol)
Subsystem: Biomass and maintenance functions

1. Nitrite Reductase (NADPH), EC 1.7.1.4
   5 H+ + 3 Nicotinamide adenine dinucleotide phosphate - reduced + Nitrite → 2 H2O + 3 Nicotinamide adenine dinucleotide phosphate + Ammonium  (cytosol)
   Genes: CLOINNGCF_964252455_01620
Subsystem: Nitrogen metabolism

1. Pyruvate carboxylase, EC 6.4.1.1
   ATP + Bicarbonate + Pyruvate → ADP + H+ + Oxaloacetate + Phosphate  (cytosol)
   Genes: CLOINNGCF_964252455_19475
Subsystem: TCA cycle

1. Phosphopantothenate-cysteine ligase, EC 6.3.2.5
   D-4'-Phosphopantothenate + CTP + L-Cysteine → N-((R)-4-Phosphopantothenoyl)-L-cysteine + CDP + H+ + Phosphate  (cytosol)
   Genes: CLOINNGCF_964252455_04595
Subsystem: Vitamins and Cofactor Biosynthesis

1. 4'-Phosphopantothenate:L-cysteine ligase, EC 6.3.2.5
   D-4'-Phosphopantothenate + ATP + L-Cysteine → N-((R)-4-Phosphopantothenoyl)-L-cysteine + AMP + H+ + Diphosphate  (cytosol)
   Genes: CLOINNGCF_964252455_04595
Subsystem: CoA Biosynthesis

1. Pseudouridylate synthase
   Alpha-D-Ribose 5-phosphate + Uracil → H2O + Pseudouridine 5 phosphate  (cytosol)
   Genes: CLOINNGCF_964252455_18440
Subsystem: Translation

1. Raffinose hydrolyzing enzyme, EC 3.2.1.26
   H2O + Raffinose → D-Fructose + Melibiose  (cytosol)
   Genes: CLOINNGCF_964252455_17830
Subsystem: Raffinose Metabolism

1. Serine-pyruvate aminotransferase, EC 2.6.1.51
   Pyruvate + L-Serine → L-Alanine + Hydroxypyruvate  (cytosol)
   Genes: CLOINNGCF_964252455_13125
Subsystem: Alanine, aspartate and glutamate metabolism

1. Thiamin phosphatase, EC 3.1.3.2
   H2O + Thiamin monophosphate → Phosphate + Thiamin  (cytosol)
Subsystem: Thiamine metabolism

1. Tryptophan transaminase, EC 2.6.1.27
   2-Oxoglutarate + L-Tryptophan ⇌ L-Glutamate + Indolepyruvate  (cytosol)
   Genes: CLOINNGCF_964252455_06390
Subsystem: Tryptophan metabolism

1. UDP-N-acetyl-D-glucosamine 2-epimerase (Hydrolysis), EC 3.2.1.183, 5.1.3.14, 5.1.3.7
   H2O + UDP-N-acetyl-D-glucosamine ⇌ N-Acetyl-D-mannosamine + H+ + UDP  (cytosol)
   Genes: CLOINNGCF_964252455_21890
2. UDP-N-acetylglucosamine 4-epimerase, EC 5.1.3.2, 5.1.3.7
   UDP-N-acetyl-D-glucosamine ⇌ UDP-N-acetyl-D-galactosamine  (cytosol)
   Genes: CLOINNGCF_964252455_21890
Subsystem: Aminosugar metabolism

1. UAGHD
   H+ + Nicotinamide adenine dinucleotide - reduced + UDP-N-acetyl-3-O-(1-carboxyvinyl)-D-glucosamine → Nicotinamide adenine dinucleotide + UDP-N-acetylmuramate  (cytosol)
   Genes: CLOINNGCF_964252455_15575
Subsystem: Amino sugar and nucleotide sugar metabolism

1. Cation Diffusion Facilitator (Cdf) Tcdb:2.A.4.2.3
   Zinc [extracellular space] → Zinc [cytosol]
   Genes: CLOINNGCF_964252455_07350 or CLOINNGCF_964252455_17200 or CLOINNGCF_964252455_17355
Subsystem: Channel-type facilitator